SRR9206296.asm1 (Gibbons-Lab/2021_microbiome_course_data): Central Metabolism
Organism: an organism or community that the file does not name
8 reactions and 12 genes.
The model file names no subsystems; reactions are grouped by the subsystem or pathway that their identifiers have in BiGG, VMH, KEGG or MetaCyc, so a group may be only a fragment of its pathway.

1. 1,3-propanediol dehydrogenase, EC 1.1.1.202
   3-Hydroxypropanal + H+ + NADH ⇌ 1,3-Propanediol + NAD+  (cytosol)
   Genes: k141_64_212

2. Glycerol-3-phosphate dehydrogenase (FAD), EC 1.1.5.3, 1.1.99.5
   FAD + Glycerol 3-phosphate ⇌ Dihydroxyacetone phosphate + FADH2  (cytosol)
   Genes: k141_28_10

3. Isobutyryl-CoA mutase, EC 5.4.99.13
   Butanoyl-CoA ⇌ Isobutyryl-CoA  (cytosol)
   Genes: k141_66_17

4. Inositol 2-dehydrogenase, EC 1.1.1.18
   Myo-Inositol + NAD+ → 2-Inosose + H+ + NADH  (cytosol)
   Genes: k141_2_79 or k141_50_150 or k141_50_152

5. 3-oxoacid CoA-transferase (Succinyl-CoA: acetoacetate), EC 2.8.3.5
   Acetoacetate + Succinyl-CoA ⇌ Acetoacetyl-CoA + Succinate  (cytosol)
   Genes: k141_36_154 or k141_37_4

6. Fumarate reductase / succinate dehydrogenase (irreversible) (periplasmic, membrane potential dissipating)
   2 H+ [periplasm] + Menaquinone 8 [cytosol] + Succinate [cytosol] → Fumarate [cytosol] + 2 H+ [cytosol] + Menaquinol 8 [cytosol]
   Genes: k141_2_104 and k141_2_105 and k141_2_106

7. Pyruvate,phosphate dikinase., EC 2.7.9.1
   ATP + Phosphate + Pyruvate → AMP + H+ + Phosphoenolpyruvate + Diphosphate  (cytosol)
   Genes: k141_29_2

8. Vinylacetyl-CoA Delta-isomerase, EC 5.3.3.3
   Vinylacetyl-CoA ⇌ Crotonoyl-CoA  (cytosol)